One subsystem of bin53.mdl (vicru93/Community-scale-metabolic-modelling-in-AD), a genome-scale metabolic model of an organism or community that the file does not name: 47 reactions and 75 genes.
The model file names no subsystems; reactions are grouped by the subsystem or pathway that their identifiers have in BiGG, VMH, KEGG or MetaCyc, so a group may be only a fragment of its pathway.

1. Transport of dicarboxylates, extracellular, EC 2.A.56.-.-
   H+ [extracellular space] + Fumarate [extracellular space] ⇌ H+ [cytosol] + Fumarate [cytosol]
   Genes: bin53.fa_assembly.RAST.CDS.363 and bin53.fa_assembly.RAST.CDS.1811 and bin53.fa_assembly.RAST.CDS.1811_mRNA and bin53.fa_assembly.RAST.CDS.1613 and bin53.fa_assembly.RAST.CDS.1613_mRNA and bin53.fa_assembly.RAST.CDS.363_mRNA

2. Lead (Pb+2) ABC transporter
   H2O [cytosol] + ATP [cytosol] + Pb [cytosol] → ADP [cytosol] + Phosphate [cytosol] + H+ [cytosol] + Pb [extracellular space]
   Genes: bin53.fa_assembly.RAST.CDS.637 and bin53.fa_assembly.RAST.CDS.371 and bin53.fa_assembly.RAST.CDS.1514

3. oligopeptide-transporting ATPase, EC 3.6.3.23
   H2O [cytosol] + ATP [cytosol] + L-alanylglycine [extracellular space] → ADP [cytosol] + Phosphate [cytosol] + H+ [cytosol] + L-alanylglycine [cytosol]
   Genes: bin53.fa_assembly.RAST.CDS.605 and bin53.fa_assembly.RAST.CDS.1741_mRNA and bin53.fa_assembly.RAST.CDS.605_mRNA and bin53.fa_assembly.RAST.CDS.606_mRNA and bin53.fa_assembly.RAST.CDS.606 and bin53.fa_assembly.RAST.CDS.1741

4. Dipeptide transport via ABC system (ala-thr), EC 3.A.1.5.-
   H2O [cytosol] + ATP [cytosol] + ala-L-Thr-L [extracellular space] → ADP [cytosol] + Phosphate [cytosol] + H+ [cytosol] + ala-L-Thr-L [cytosol]
   Genes: bin53.fa_assembly.RAST.CDS.605 and bin53.fa_assembly.RAST.CDS.1741_mRNA and bin53.fa_assembly.RAST.CDS.605_mRNA and bin53.fa_assembly.RAST.CDS.606_mRNA and bin53.fa_assembly.RAST.CDS.606 and bin53.fa_assembly.RAST.CDS.1741

5. Dipeptide transport via ABC system (ala-glu), EC 3.A.1.5.-
   H2O [cytosol] + ATP [cytosol] + ala-L-glu-L [extracellular space] → ADP [cytosol] + Phosphate [cytosol] + H+ [cytosol] + ala-L-glu-L [cytosol]
   Genes: bin53.fa_assembly.RAST.CDS.605 and bin53.fa_assembly.RAST.CDS.1741_mRNA and bin53.fa_assembly.RAST.CDS.605_mRNA and bin53.fa_assembly.RAST.CDS.606_mRNA and bin53.fa_assembly.RAST.CDS.606 and bin53.fa_assembly.RAST.CDS.1741

6. Copper transport via ABC system
   H2O [cytosol] + ATP [cytosol] + Cu2+ [extracellular space] → ADP [cytosol] + Phosphate [cytosol] + Cu2+ [cytosol] + H+ [cytosol]
   Genes: bin53.fa_assembly.RAST.CDS.637 and bin53.fa_assembly.RAST.CDS.371 and bin53.fa_assembly.RAST.CDS.1514

7. nonpolar-amino-acid-transporting ATPase, EC 3.6.3.22
   H2O [cytosol] + ATP [cytosol] + L-Leucine [extracellular space] → ADP [cytosol] + Phosphate [cytosol] + H+ [cytosol] + L-Leucine [cytosol]
   Genes: bin53.fa_assembly.RAST.CDS.1766 and bin53.fa_assembly.RAST.CDS.407_mRNA and bin53.fa_assembly.RAST.CDS.1768_mRNA and bin53.fa_assembly.RAST.CDS.1769 and bin53.fa_assembly.RAST.CDS.408_mRNA and bin53.fa_assembly.RAST.CDS.1770 and bin53.fa_assembly.RAST.CDS.407 and bin53.fa_assembly.RAST.CDS.409 and bin53.fa_assembly.RAST.CDS.411_mRNA and bin53.fa_assembly.RAST.CDS.408 and bin53.fa_assembly.RAST.CDS.409_mRNA and bin53.fa_assembly.RAST.CDS.1766_mRNA and bin53.fa_assembly.RAST.CDS.1767 and bin53.fa_assembly.RAST.CDS.1768 and bin53.fa_assembly.RAST.CDS.1770_mRNA and bin53.fa_assembly.RAST.CDS.1767_mRNA and bin53.fa_assembly.RAST.CDS.1769_mRNA and bin53.fa_assembly.RAST.CDS.410_mRNA and bin53.fa_assembly.RAST.CDS.410 and bin53.fa_assembly.RAST.CDS.411

8. chromate transport out via proton antiport, EC 2.A.51.-.-
   H+ [extracellular space] + chromate [cytosol] ⇌ H+ [cytosol] + chromate [extracellular space]
   Genes: bin53.fa_assembly.RAST.CDS.99 and bin53.fa_assembly.RAST.CDS.99_mRNA and bin53.fa_assembly.RAST.CDS.100_mRNA and bin53.fa_assembly.RAST.CDS.100

9. hexanesulfonate transport via ABC system
   H2O [cytosol] + ATP [cytosol] + hexanesulfonate [extracellular space] → ADP [cytosol] + Phosphate [cytosol] + H+ [cytosol] + hexanesulfonate [cytosol]
   Genes: bin53.fa_assembly.RAST.CDS.584 and bin53.fa_assembly.RAST.CDS.584_mRNA

10. oligopeptide-transporting ATPase, EC 3.6.3.23
   H2O [cytosol] + ATP [cytosol] + Gly-Met [extracellular space] → ADP [cytosol] + Phosphate [cytosol] + H+ [cytosol] + Gly-Met [cytosol]
   Genes: bin53.fa_assembly.RAST.CDS.605 and bin53.fa_assembly.RAST.CDS.1741_mRNA and bin53.fa_assembly.RAST.CDS.605_mRNA and bin53.fa_assembly.RAST.CDS.606_mRNA and bin53.fa_assembly.RAST.CDS.606 and bin53.fa_assembly.RAST.CDS.1741

11. phosphate-transporting ATPase, EC 7.3.2.1, 3.6.3.27
   H2O [cytosol] + ATP [cytosol] + Phosphate [extracellular space] → ADP [cytosol] + 2 Phosphate [cytosol] + H+ [cytosol]
   Genes: (bin53.fa_assembly.RAST.CDS.1281 and bin53.fa_assembly.RAST.CDS.1281_mRNA and bin53.fa_assembly.RAST.CDS.1279_mRNA and bin53.fa_assembly.RAST.CDS.1278_mRNA and bin53.fa_assembly.RAST.CDS.1280 and bin53.fa_assembly.RAST.CDS.1280_mRNA and bin53.fa_assembly.RAST.CDS.1278 and bin53.fa_assembly.RAST.CDS.1279) or (bin53.fa_assembly.RAST.CDS.577_mRNA and bin53.fa_assembly.RAST.CDS.1195 and bin53.fa_assembly.RAST.CDS.1195_mRNA and bin53.fa_assembly.RAST.CDS.577)

12. oligopeptide-transporting ATPase, EC 3.6.3.23
   H2O [cytosol] + ATP [cytosol] + ala-L-asp-L [extracellular space] → ADP [cytosol] + Phosphate [cytosol] + H+ [cytosol] + ala-L-asp-L [cytosol]
   Genes: bin53.fa_assembly.RAST.CDS.605 and bin53.fa_assembly.RAST.CDS.1741_mRNA and bin53.fa_assembly.RAST.CDS.605_mRNA and bin53.fa_assembly.RAST.CDS.606_mRNA and bin53.fa_assembly.RAST.CDS.606 and bin53.fa_assembly.RAST.CDS.1741

13. ATP phosphohydrolase (taurine-importing), EC 3.6.3.36
   H2O [cytosol] + ATP [cytosol] + Taurine [extracellular space] → ADP [cytosol] + Phosphate [cytosol] + H+ [cytosol] + Taurine [cytosol]
   Genes: bin53.fa_assembly.RAST.CDS.584 and bin53.fa_assembly.RAST.CDS.584_mRNA

14. Gly-Phe ABC transporters, EC 3.A.1.5.-
   H2O [cytosol] + ATP [cytosol] + Gly-Phe [extracellular space] → ADP [cytosol] + Phosphate [cytosol] + H+ [cytosol] + Gly-Phe [cytosol]
   Genes: bin53.fa_assembly.RAST.CDS.605 and bin53.fa_assembly.RAST.CDS.1741_mRNA and bin53.fa_assembly.RAST.CDS.605_mRNA and bin53.fa_assembly.RAST.CDS.606_mRNA and bin53.fa_assembly.RAST.CDS.606 and bin53.fa_assembly.RAST.CDS.1741

15. Gly-Cys ABC transporters, EC 3.A.1.5.-
   H2O [cytosol] + ATP [cytosol] + Gly-Cys [extracellular space] → ADP [cytosol] + Phosphate [cytosol] + H+ [cytosol] + Gly-Cys [cytosol]
   Genes: bin53.fa_assembly.RAST.CDS.607 and bin53.fa_assembly.RAST.CDS.605 and bin53.fa_assembly.RAST.CDS.1741_mRNA and bin53.fa_assembly.RAST.CDS.605_mRNA and bin53.fa_assembly.RAST.CDS.606_mRNA and bin53.fa_assembly.RAST.CDS.606 and bin53.fa_assembly.RAST.CDS.1741

16. putrescine transport via ABC system, EC 3.6.3.31
   H2O [cytosol] + ATP [cytosol] + Putrescine [extracellular space] → ADP [cytosol] + Phosphate [cytosol] + H+ [cytosol] + Putrescine [cytosol]
   Genes: bin53.fa_assembly.RAST.CDS.330_mRNA and bin53.fa_assembly.RAST.CDS.331 and bin53.fa_assembly.RAST.CDS.331_mRNA and bin53.fa_assembly.RAST.CDS.332_mRNA and bin53.fa_assembly.RAST.CDS.332 and bin53.fa_assembly.RAST.CDS.330 and bin53.fa_assembly.RAST.CDS.329

17. oligopeptide-transporting ATPase, EC 3.6.3.23
   H2O [cytosol] + ATP [cytosol] + Gly-Gln [extracellular space] → ADP [cytosol] + Phosphate [cytosol] + H+ [cytosol] + Gly-Gln [cytosol]
   Genes: bin53.fa_assembly.RAST.CDS.605 and bin53.fa_assembly.RAST.CDS.1741_mRNA and bin53.fa_assembly.RAST.CDS.605_mRNA and bin53.fa_assembly.RAST.CDS.606_mRNA and bin53.fa_assembly.RAST.CDS.606 and bin53.fa_assembly.RAST.CDS.1741

18. riboflavin transport in via proton symport
   H+ [extracellular space] + Riboflavin [extracellular space] ⇌ H+ [cytosol] + Riboflavin [cytosol]
   Genes: bin53.fa_assembly.RAST.CDS.1242 and bin53.fa_assembly.RAST.CDS.931_mRNA and bin53.fa_assembly.RAST.CDS.1242_mRNA and bin53.fa_assembly.RAST.CDS.931

19. Gly-Try ABC transporters, EC 3.A.1.5.-
   H2O [cytosol] + ATP [cytosol] + Gly-Tyr [extracellular space] → ADP [cytosol] + Phosphate [cytosol] + H+ [cytosol] + Gly-Tyr [cytosol]
   Genes: bin53.fa_assembly.RAST.CDS.605 and bin53.fa_assembly.RAST.CDS.1741_mRNA and bin53.fa_assembly.RAST.CDS.605_mRNA and bin53.fa_assembly.RAST.CDS.606_mRNA and bin53.fa_assembly.RAST.CDS.606 and bin53.fa_assembly.RAST.CDS.1741

20. Glycine betaine transport via proton symport, reversible, EC 2.A.1.6.-
   H+ [extracellular space] + BET [extracellular space] ⇌ H+ [cytosol] + BET [cytosol]
   Genes: bin53.fa_assembly.RAST.CDS.1739_mRNA and bin53.fa_assembly.RAST.CDS.1739

21. oligopeptide-transporting ATPase, EC 3.6.3.23
   H2O [cytosol] + ATP [cytosol] + Ala-Leu [extracellular space] → ADP [cytosol] + Phosphate [cytosol] + H+ [cytosol] + Ala-Leu [cytosol]
   Genes: bin53.fa_assembly.RAST.CDS.605 and bin53.fa_assembly.RAST.CDS.1741_mRNA and bin53.fa_assembly.RAST.CDS.605_mRNA and bin53.fa_assembly.RAST.CDS.606_mRNA and bin53.fa_assembly.RAST.CDS.606 and bin53.fa_assembly.RAST.CDS.1741

22. cysteate transport via ABC system
   H2O [cytosol] + ATP [cytosol] + L-Cysteate [extracellular space] → ADP [cytosol] + Phosphate [cytosol] + H+ [cytosol] + L-Cysteate [cytosol]
   Genes: bin53.fa_assembly.RAST.CDS.584 and bin53.fa_assembly.RAST.CDS.584_mRNA

23. oligopeptide-transporting ATPase, EC 3.6.3.23
   H2O [cytosol] + ATP [cytosol] + gly-asp-L [extracellular space] → ADP [cytosol] + Phosphate [cytosol] + H+ [cytosol] + gly-asp-L [cytosol]
   Genes: bin53.fa_assembly.RAST.CDS.605 and bin53.fa_assembly.RAST.CDS.1741_mRNA and bin53.fa_assembly.RAST.CDS.605_mRNA and bin53.fa_assembly.RAST.CDS.606_mRNA and bin53.fa_assembly.RAST.CDS.606 and bin53.fa_assembly.RAST.CDS.1741

24. MOPS transport via ABC system
   H2O [cytosol] + ATP [cytosol] + MOPS [extracellular space] → ADP [cytosol] + Phosphate [cytosol] + H+ [cytosol] + MOPS [cytosol]
   Genes: bin53.fa_assembly.RAST.CDS.584 and bin53.fa_assembly.RAST.CDS.584_mRNA

25. Dipeptide transport via ABC system (gly-pro-L), EC 3.A.1.5.-
   H2O [cytosol] + ATP [cytosol] + gly-pro-L [extracellular space] → ADP [cytosol] + Phosphate [cytosol] + H+ [cytosol] + gly-pro-L [cytosol]
   Genes: bin53.fa_assembly.RAST.CDS.605 and bin53.fa_assembly.RAST.CDS.1741_mRNA and bin53.fa_assembly.RAST.CDS.605_mRNA and bin53.fa_assembly.RAST.CDS.606_mRNA and bin53.fa_assembly.RAST.CDS.606 and bin53.fa_assembly.RAST.CDS.1741

26. sulfate transport in via proton symport, EC 2.A.53.-.-
   Sulfate [extracellular space] + H+ [extracellular space] ⇌ Sulfate [cytosol] + H+ [cytosol]
   Genes: bin53.fa_assembly.RAST.CDS.1725_mRNA and bin53.fa_assembly.RAST.CDS.1725

27. Gly-Leu ABC transporters, EC 3.A.1.5.-
   H2O [cytosol] + ATP [cytosol] + Gly-Leu [extracellular space] → ADP [cytosol] + Phosphate [cytosol] + H+ [cytosol] + Gly-Leu [cytosol]
   Genes: bin53.fa_assembly.RAST.CDS.605 and bin53.fa_assembly.RAST.CDS.1741_mRNA and bin53.fa_assembly.RAST.CDS.605_mRNA and bin53.fa_assembly.RAST.CDS.606_mRNA and bin53.fa_assembly.RAST.CDS.606 and bin53.fa_assembly.RAST.CDS.1741

28. nonpolar-amino-acid-transporting ATPase, EC 3.6.3.22
   H2O [cytosol] + ATP [cytosol] + L-Isoleucine [extracellular space] → ADP [cytosol] + Phosphate [cytosol] + H+ [cytosol] + L-Isoleucine [cytosol]
   Genes: bin53.fa_assembly.RAST.CDS.1766 and bin53.fa_assembly.RAST.CDS.407_mRNA and bin53.fa_assembly.RAST.CDS.1768_mRNA and bin53.fa_assembly.RAST.CDS.1769 and bin53.fa_assembly.RAST.CDS.408_mRNA and bin53.fa_assembly.RAST.CDS.1770 and bin53.fa_assembly.RAST.CDS.407 and bin53.fa_assembly.RAST.CDS.409 and bin53.fa_assembly.RAST.CDS.411_mRNA and bin53.fa_assembly.RAST.CDS.408 and bin53.fa_assembly.RAST.CDS.409_mRNA and bin53.fa_assembly.RAST.CDS.1766_mRNA and bin53.fa_assembly.RAST.CDS.1767 and bin53.fa_assembly.RAST.CDS.1768 and bin53.fa_assembly.RAST.CDS.1770_mRNA and bin53.fa_assembly.RAST.CDS.1767_mRNA and bin53.fa_assembly.RAST.CDS.1769_mRNA and bin53.fa_assembly.RAST.CDS.410_mRNA and bin53.fa_assembly.RAST.CDS.410 and bin53.fa_assembly.RAST.CDS.411

29. Dipeptide transport via ABC system (gly-glu)
   H2O [cytosol] + ATP [cytosol] + gly-glu-L [extracellular space] → ADP [cytosol] + Phosphate [cytosol] + H+ [cytosol] + gly-glu-L [cytosol]
   Genes: bin53.fa_assembly.RAST.CDS.605 and bin53.fa_assembly.RAST.CDS.1741_mRNA and bin53.fa_assembly.RAST.CDS.605_mRNA and bin53.fa_assembly.RAST.CDS.606_mRNA and bin53.fa_assembly.RAST.CDS.606 and bin53.fa_assembly.RAST.CDS.1741

30. oligopeptide-transporting ATPase, EC 3.6.3.23
   H2O [cytosol] + ATP [cytosol] + Ala-Gln [extracellular space] → ADP [cytosol] + Phosphate [cytosol] + H+ [cytosol] + Ala-Gln [cytosol]
   Genes: bin53.fa_assembly.RAST.CDS.605 and bin53.fa_assembly.RAST.CDS.1741_mRNA and bin53.fa_assembly.RAST.CDS.605_mRNA and bin53.fa_assembly.RAST.CDS.606_mRNA and bin53.fa_assembly.RAST.CDS.606 and bin53.fa_assembly.RAST.CDS.1741

31. Dipeptide transport via ABC system (met-ala), EC 3.A.1.5.-
   H2O [cytosol] + ATP [cytosol] + met-L-ala-L [extracellular space] → ADP [cytosol] + Phosphate [cytosol] + H+ [cytosol] + met-L-ala-L [cytosol]
   Genes: bin53.fa_assembly.RAST.CDS.605 and bin53.fa_assembly.RAST.CDS.1741_mRNA and bin53.fa_assembly.RAST.CDS.605_mRNA and bin53.fa_assembly.RAST.CDS.606_mRNA and bin53.fa_assembly.RAST.CDS.606 and bin53.fa_assembly.RAST.CDS.1741

32. nonpolar-amino-acid-transporting ATPase, EC 3.6.3.22
   H2O [cytosol] + ATP [cytosol] + L-Valine [extracellular space] → ADP [cytosol] + Phosphate [cytosol] + H+ [cytosol] + L-Valine [cytosol]
   Genes: bin53.fa_assembly.RAST.CDS.1766 and bin53.fa_assembly.RAST.CDS.407_mRNA and bin53.fa_assembly.RAST.CDS.1768_mRNA and bin53.fa_assembly.RAST.CDS.1769 and bin53.fa_assembly.RAST.CDS.408_mRNA and bin53.fa_assembly.RAST.CDS.1770 and bin53.fa_assembly.RAST.CDS.407 and bin53.fa_assembly.RAST.CDS.409 and bin53.fa_assembly.RAST.CDS.411_mRNA and bin53.fa_assembly.RAST.CDS.408 and bin53.fa_assembly.RAST.CDS.409_mRNA and bin53.fa_assembly.RAST.CDS.1766_mRNA and bin53.fa_assembly.RAST.CDS.1767 and bin53.fa_assembly.RAST.CDS.1768 and bin53.fa_assembly.RAST.CDS.1770_mRNA and bin53.fa_assembly.RAST.CDS.1767_mRNA and bin53.fa_assembly.RAST.CDS.1769_mRNA and bin53.fa_assembly.RAST.CDS.410_mRNA and bin53.fa_assembly.RAST.CDS.410 and bin53.fa_assembly.RAST.CDS.411

33. Dipeptide transport via ABC system (gly-asn), EC 3.A.1.5.-
   H2O [cytosol] + ATP [cytosol] + gly-asn-L [extracellular space] → ADP [cytosol] + Phosphate [cytosol] + H+ [cytosol] + gly-asn-L [cytosol]
   Genes: bin53.fa_assembly.RAST.CDS.605 and bin53.fa_assembly.RAST.CDS.1741_mRNA and bin53.fa_assembly.RAST.CDS.605_mRNA and bin53.fa_assembly.RAST.CDS.606_mRNA and bin53.fa_assembly.RAST.CDS.606 and bin53.fa_assembly.RAST.CDS.1741

34. oligopeptide-transporting ATPase, EC 3.6.3.23
   H2O [cytosol] + ATP [cytosol] + Ala-His [extracellular space] → ADP [cytosol] + Phosphate [cytosol] + H+ [cytosol] + Ala-His [cytosol]
   Genes: bin53.fa_assembly.RAST.CDS.605 and bin53.fa_assembly.RAST.CDS.1741_mRNA and bin53.fa_assembly.RAST.CDS.605_mRNA and bin53.fa_assembly.RAST.CDS.606_mRNA and bin53.fa_assembly.RAST.CDS.606 and bin53.fa_assembly.RAST.CDS.1741

35. L-lysine transport out via proton antiport reversible
   L-Lysine [cytosol] + H+ [extracellular space] → L-Lysine [extracellular space] + H+ [cytosol]
   Genes: bin53.fa_assembly.RAST.CDS.1676 and bin53.fa_assembly.RAST.CDS.1676_mRNA

36. Zn2+:proton symport
   Zn2+ [extracellular space] + H+ [extracellular space] ⇌ Zn2+ [cytosol] + H+ [cytosol]
   Genes: bin53.fa_assembly.RAST.CDS.483 and bin53.fa_assembly.RAST.CDS.483_mRNA

37. Methanethiol Transport
   MTTL [extracellular space] ⇌ MTTL [cytosol]

38. Tetrathionate transport in via proton symport
   H+ [extracellular space] + Tetrathionate [extracellular space] ⇌ H+ [cytosol] + Tetrathionate [cytosol]

39. TrnRxn_cpd03662
   n-Butanol [cytosol] ⇌ n-Butanol [extracellular space]

40. hydrogen transport via diffusion (extracellular to periplasm)
   H2 [cytosol] ⇌ H2 [extracellular space]

41. D-lactate transport via proton symport (periplasm)
   H+ [extracellular space] + D-Lactate [extracellular space] ⇌ H+ [cytosol] + D-Lactate [cytosol]

42. Dimethyl sulfide transport via diffusion (extracellular to periplasm)
   Methyl sulfide [cytosol] ⇌ Methyl sulfide [extracellular space]

43. AMP transport in/out via proton symport
   AMP [extracellular space] + H+ [extracellular space] → AMP [cytosol] + H+ [cytosol]

44. citrate transport in via Mn complex
   Mn2+ [extracellular space] + H+ [extracellular space] + Citrate [extracellular space] → Mn2+ [cytosol] + H+ [cytosol] + Citrate [cytosol]

45. folate transport via proton simport
   H+ [extracellular space] + Folate [extracellular space] → H+ [cytosol] + Folate [cytosol]

46. calcium efflux  via ABC system, EC 3.6.3.-, 3.6.3.8
   H2O [cytosol] + ATP [cytosol] + Ca2+ [cytosol] → ADP [cytosol] + Phosphate [cytosol] + Ca2+ [extracellular space] + H+ [cytosol]
   Genes: bin53.fa_assembly.RAST.CDS.428 and bin53.fa_assembly.RAST.CDS.428_mRNA

47. rxn11077
   Ca2+ [extracellular space] + Citrate [extracellular space] → Ca2+ [cytosol] + Citrate [cytosol]

Genes: bin53.fa_assembly.RAST.CDS.363, bin53.fa_assembly.RAST.CDS.1811, bin53.fa_assembly.RAST.CDS.1811_mRNA, bin53.fa_assembly.RAST.CDS.1613, bin53.fa_assembly.RAST.CDS.1613_mRNA, bin53.fa_assembly.RAST.CDS.363_mRNA, bin53.fa_assembly.RAST.CDS.637, bin53.fa_assembly.RAST.CDS.371, bin53.fa_assembly.RAST.CDS.1514, bin53.fa_assembly.RAST.CDS.605, bin53.fa_assembly.RAST.CDS.1741_mRNA, bin53.fa_assembly.RAST.CDS.605_mRNA, bin53.fa_assembly.RAST.CDS.606_mRNA, bin53.fa_assembly.RAST.CDS.606, bin53.fa_assembly.RAST.CDS.1741, bin53.fa_assembly.RAST.CDS.428, bin53.fa_assembly.RAST.CDS.428_mRNA, bin53.fa_assembly.RAST.CDS.1766, bin53.fa_assembly.RAST.CDS.407_mRNA, bin53.fa_assembly.RAST.CDS.1768_mRNA, bin53.fa_assembly.RAST.CDS.1769, bin53.fa_assembly.RAST.CDS.408_mRNA, bin53.fa_assembly.RAST.CDS.1770, bin53.fa_assembly.RAST.CDS.407, bin53.fa_assembly.RAST.CDS.409, bin53.fa_assembly.RAST.CDS.411_mRNA, bin53.fa_assembly.RAST.CDS.408, bin53.fa_assembly.RAST.CDS.409_mRNA, bin53.fa_assembly.RAST.CDS.1766_mRNA, bin53.fa_assembly.RAST.CDS.1767, bin53.fa_assembly.RAST.CDS.1768, bin53.fa_assembly.RAST.CDS.1770_mRNA, bin53.fa_assembly.RAST.CDS.1767_mRNA, bin53.fa_assembly.RAST.CDS.1769_mRNA, bin53.fa_assembly.RAST.CDS.410_mRNA, bin53.fa_assembly.RAST.CDS.410, bin53.fa_assembly.RAST.CDS.411, bin53.fa_assembly.RAST.CDS.99, bin53.fa_assembly.RAST.CDS.99_mRNA, bin53.fa_assembly.RAST.CDS.100_mRNA, bin53.fa_assembly.RAST.CDS.100, bin53.fa_assembly.RAST.CDS.584, bin53.fa_assembly.RAST.CDS.584_mRNA, bin53.fa_assembly.RAST.CDS.1281, bin53.fa_assembly.RAST.CDS.1281_mRNA, bin53.fa_assembly.RAST.CDS.1279_mRNA, bin53.fa_assembly.RAST.CDS.1278_mRNA, bin53.fa_assembly.RAST.CDS.1280, bin53.fa_assembly.RAST.CDS.1280_mRNA, bin53.fa_assembly.RAST.CDS.1278, bin53.fa_assembly.RAST.CDS.1279, bin53.fa_assembly.RAST.CDS.577_mRNA, bin53.fa_assembly.RAST.CDS.1195, bin53.fa_assembly.RAST.CDS.1195_mRNA, bin53.fa_assembly.RAST.CDS.577, bin53.fa_assembly.RAST.CDS.607, bin53.fa_assembly.RAST.CDS.330_mRNA, bin53.fa_assembly.RAST.CDS.331, bin53.fa_assembly.RAST.CDS.331_mRNA, bin53.fa_assembly.RAST.CDS.332_mRNA, bin53.fa_assembly.RAST.CDS.332, bin53.fa_assembly.RAST.CDS.330, bin53.fa_assembly.RAST.CDS.329, bin53.fa_assembly.RAST.CDS.1242, bin53.fa_assembly.RAST.CDS.931_mRNA, bin53.fa_assembly.RAST.CDS.1242_mRNA, bin53.fa_assembly.RAST.CDS.931, bin53.fa_assembly.RAST.CDS.1739_mRNA, bin53.fa_assembly.RAST.CDS.1739, bin53.fa_assembly.RAST.CDS.1725_mRNA, bin53.fa_assembly.RAST.CDS.1725, bin53.fa_assembly.RAST.CDS.1676, bin53.fa_assembly.RAST.CDS.1676_mRNA, bin53.fa_assembly.RAST.CDS.483, bin53.fa_assembly.RAST.CDS.483_mRNA

Subsystem: Transport